# Cardiolipin Biosynthesis CL(13:0/20:0/i-24:0/i-24:0) (PW197589)

Organism: Homo sapiens
Category: Metabolic

## Description
Cardiolipin (CL) is an important component of the inner mitochondrial membrane where it constitutes about 20% of the total lipid composition. It is essential for the optimal function of numerous enzymes that are involved in mitochondrial energy metabolism (Wikipedia). Cardiolipin biosynthesis occurs mainly in the mitochondria, but there also exists an alternative synthesis route for CDP-diacylglycerol that takes place in the endoplasmic reticulum. This second route may supplement this pathway. All membrane-localized enzymes are coloured dark green in the image. First, dihydroxyacetone phosphate (or glycerone phosphate) from glycolysis is used by the cytosolic enzyme glycerol-3-phosphate dehydrogenase [NAD(+)] to synthesize sn-glycerol 3-phosphate. Second, the mitochondrial outer membrane enzyme glycerol-3-phosphate acyltransferase esterifies an acyl-group to the sn-1 position of sn-glycerol 3-phosphate to form 1-acyl-sn-glycerol 3-phosphate (lysophosphatidic acid or LPA). Third, the enzyme 1-acyl-sn-glycerol-3-phosphate acyltransferase converts LPA into phosphatidic acid (PA or 1,2-diacyl-sn-glycerol 3-phosphate) by esterifying an acyl-group to the sn-2 position of the glycerol backbone. PA is then transferred to the inner mitochondrial membrane to continue cardiolipin synthesis. Fourth, magnesium-dependent phosphatidate cytidylyltransferase catalyzes the conversion of PA into CDP-diacylglycerol. Fifth, CDP-diacylglycerol--glycerol-3-phosphate 3-phosphatidyltransferase synthesizes phosphatidylglycerophosphate (PGP). Sixth, phosphatidylglycerophosphatase and protein-tyrosine phosphatase dephosphorylates PGP to form phosphatidylglycerol (PG). Last, cardiolipin synthase catalyzes the synthesis of cardiolipin by transferring a phosphatidyl group from a second CDP-diacylglycerol to PG. It requires a divalent metal cation cofactor.

## Proteins
Glycerol-3-phosphate dehydrogenase [NAD(+)], cytoplasmic (GPD1, P21695); 1-Acyl-sn-glycerol-3-phosphate acyltransferase epsilon (AGPAT5, Q9NUQ2); Phosphatidate cytidylyltransferase 2 (CDS2, O95674); CDP-diacylglycerol--glycerol-3-phosphate 3-phosphatidyltransferase, mitochondrial (PGS1, Q32NB8); Phosphatidylglycerophosphatase and protein-tyrosine phosphatase 1 (PTPMT1, Q8WUK0); Cardiolipin synthase (CRLS1, Q9UJA2); Glycerol-3-phosphate acyltransferase

## Genes in the diagram
GPAM

## Metabolites
CDP-DG(i-24:0/i-24:0); Coenzyme A; Cytidine monophosphate; Cytidine triphosphate; Dihydroxyacetone phosphate; Eicosanoyl-CoA; Glycerol 3-phosphate; Hydrogen Ion; NAD; NADH; PG(16:0/16:0); Phosphate; Pyrophosphate; Tridecanoyl-CoA; Water

## Reactions among these elements
1. Dihydroxyacetone phosphate + NADH => Glycerol 3-phosphate + NAD; catalysed by Glycerol-3-phosphate dehydrogenase [NAD(+)], cytoplasmic (GPD1)

## References
PMID 16678169, PMID 21173190, PMID 22409430, PMID 16460752